A KEGG organism pathway
Organism: Brucella abortus BER (Prokaryotes > Bacteria > Alphaproteobacteria > Brucella)
Projected from a reference pathway through KEGG orthologs, so not all of it need apply to this organism.

[Reaction sequence 1]
(1) Nitrate <=> Nitrite. Nitrite + Acceptor + H2O <=> Nitrate + Reduced acceptor (R00798, EC 1.7.99.-). Catalysed by nitrate reductase / nitrite oxidoreductase, alpha subunit: DK51_2339; nitrate reductase / nitrite oxidoreductase, beta subunit: narH (DK51_2340); nitrate reductase gamma subunit: narI (DK51_2342).
(2) Nitrite => Nitric oxide. Nitric oxide + H2O + Ferricytochrome c <=> Nitrite + Ferrocytochrome c + H+ (R00783, EC 1.7.2.1). Catalysed by nitrite reductase (NO-forming): nirK (DK51_2375). Alternatively: Nitric oxide + H2O + Oxidized azurin <=> Nitrite + Reduced azurin + H+ (R00785, EC 1.7.2.1). Catalysed by nitrite reductase (NO-forming): nirK.
(3) Nitric oxide => Nitrous oxide. 2 Nitric oxide + 2 Ferrocytochrome c + 2 H+ <=> Nitrous oxide + 2 Ferricytochrome c + H2O (R00294, EC 1.7.2.5). Catalysed by nitric oxide reductase subunit C: norC (DK51_2387); nitric oxide reductase subunit B: norB (DK51_2386).
(4) Nitrous oxide => Nitrogen. Nitrogen + 2 Ferricytochrome c + H2O <=> Nitrous oxide + 2 Ferrocytochrome c + 2 H+ (R02804, EC 1.7.2.4). Catalysed by nitrous-oxide reductase: nosZ (DK51_2361).

[Further reactions]
  Nitrate => Nitrite. Nitrate + Hydroquinone <=> Nitrite + Quinone + H2O (R09497, EC 1.7.5.1). Catalysed by nitrate reductase / nitrite oxidoreductase, alpha subunit: DK51_2339; nitrate reductase / nitrite oxidoreductase, beta subunit: narH; nitrate reductase gamma subunit: narI.
  Ammonia => L-Glutamine. ATP + L-Glutamate + Ammonia <=> ADP + Orthophosphate + L-Glutamine (R00253, EC 6.3.1.2). Catalysed by glutamine synthetase: DK51_3042, DK51_3075, glnA (DK51_465).
  L-Glutamate <=> Ammonia. L-Glutamate + NAD+ + H2O <=> 2-Oxoglutarate + Ammonia + NADH + H+ (R00243, EC 1.4.1.2). Catalysed by glutamate dehydrogenase: DK51_1791.
  L-Glutamate <=> Ammonia. L-Glutamate + NADP+ + H2O <=> 2-Oxoglutarate + Ammonia + NADPH + H+ (R00248, EC 1.4.1.13, 1.4.1.4). Catalysed by glutamate dehydrogenase (NADP+): gdhA (DK51_1229); glutamate synthase (NADPH) large chain: DK51_2564; glutamate synthase (NADPH) small chain: gltD (DK51_2563).
  L-Glutamine => L-Glutamate. 2 L-Glutamate + NADP+ <=> L-Glutamine + 2-Oxoglutarate + NADPH + H+ (R00114, EC 1.4.1.13). Catalysed by glutamate synthase (NADPH) large chain: DK51_2564; glutamate synthase (NADPH) small chain: gltD.
  CO2 => HCO3-. HCO3- + H+ <=> CO2 + H2O (R10092, EC 4.2.1.1). Catalysed by carbonic anhydrase: DK51_1783, DK51_3021; carbonic anhydrase: DK51_218.
  2-Nitropropane => Nitrite. Ethylnitronate + Oxygen + Reduced FMN <=> Acetaldehyde + Nitrite + FMN + H2O (R00025, EC 1.13.12.16). Catalysed by nitronate monooxygenase: DK51_2981.

[Other genes on the map]
  narK (DK51_2338): nitrite transporter family protein [K02575]

The pathway described above: Nitrogen metabolism - Brucella abortus BER
KEGG pathway babs00910
Class: Metabolism > Energy metabolism

[Modules complete in this genome]
  Denitrification, nitrate => nitrogen (M00529)
